D-Alanine metabolism in Solibacillus silvestris
Subsystem of KBase model GCF_001586195.1, a genome-scale metabolic model of Solibacillus silvestris. It holds 3 reactions and 2 genes.
The model file names no subsystems; reactions are grouped by the subsystem or pathway that their identifiers have in BiGG, VMH, KEGG or MetaCyc, so a group may be only a fragment of its pathway.

reaction | equation | compartment | EC | gene rule | PMID
alanine racemase | L-Alanine <=> D-Alanine | cytosol | 5.1.1.1 | SOLI23_RS16730 | -
D-Alanine:2-oxoglutarate aminotransferase | 2-Oxoglutarate + D-Alanine <=> Pyruvate + D-Glutamate | cytosol | 2.6.1.21 | SOLI23_RS12645 | -
D-AlanineD-Alanine ligase (ADP-forming) | ATP + 2 D-Alanine => ADP + Phosphate + H+ + Ala-Ala | cytosol | 6.3.2.4 | - | -

Genes: SOLI23_RS12645, SOLI23_RS16730